Degradation of aromatic compounds - Arcanobacterium buesumense
KEGG pathway arca01220
Organism: Arcanobacterium buesumense (Prokaryotes > Bacteria > Actinomycetota > Arcanobacterium)
Derived from the reference map by orthology, which does not show that the pathway is active here.
Class: Pathway map

Microorganisms are known to be capable of degrading diverse chemical substances including man-made chemicals in the environment that are mostly aromatic compounds. This diagram illustrates combination patterns of reaction modules for biodegradation of aromatic compounds, consisting of three main types of ring dihydroxylation modules, followed by meta- or ortho-cleavage modules, together with an optional preprocessing module for converting methyl group to carboxyl group on the aromatic ring.

Reactions
* trans-Cinnamate => cis-3-(3-Carboxyethenyl)-3,5-cyclohexadiene-1,2-diol. trans-Cinnamate + Oxygen + NADH + H+ <=> cis-3-(3-Carboxyethenyl)-3,5-cyclohexadiene-1,2-diol + NAD+ (R06783, EC 1.14.12.19). Catalysed by 3-phenylpropionate/trans-cinnamate dioxygenase ferredoxin component: HC352_04520.
* Phenylpropanoate => cis-3-(Carboxy-ethyl)-3,5-cyclo-hexadiene-1,2-diol. Phenylpropanoate + Oxygen + NADH + H+ <=> cis-3-(Carboxy-ethyl)-3,5-cyclo-hexadiene-1,2-diol + NAD+ (R06782, EC 1.14.12.19). Catalysed by 3-phenylpropionate/trans-cinnamate dioxygenase ferredoxin component: HC352_04520.
